A KEGG organism pathway
Organism: Paenibacillus sp. JNUCC32 (Prokaryotes > Bacteria > Bacilli > Paenibacillus)
Derived from the reference map by orthology, which does not show that the pathway is active here.
Only part of this genome's gene assignments is listed here.

## Reactions
* 2,4,6/3,5-Pentahydroxycyclohexanone <=> 3D-3,5/4-Trihydroxycyclohexane-1,2-dione. 2,4,6/3,5-Pentahydroxycyclohexanone <=> 3D-3,5/4-Trihydroxycyclohexane-1,2-dione + H2O (R02782, EC 4.2.1.44). Catalysed by inosose dehydratase: iolE (JNUCC32_07480).
* 2-Deoxy-5-keto-D-gluconic acid => 2-Deoxy-5-keto-D-gluconic acid 6-phosphate. 2-Deoxy-5-keto-D-gluconic acid + ATP <=> 2-Deoxy-5-keto-D-gluconic acid 6-phosphate + ADP (R05661, EC 2.7.1.92). Catalysed by 5-dehydro-2-deoxygluconokinase: iolC (JNUCC32_07485).

The pathway described above: Inositol phosphate metabolism - Paenibacillus sp. JNUCC32
KEGG pathway pajn00562
Class: Metabolism > Carbohydrate metabolism
